Path2Models BMID000000140841: Aflatoxin biosynthesis
Organism: Macrococcus caseolyticus (strain JCSC5402)
1 reaction and 6 genes.
The model assigns no subsystems; reactions are grouped by the KEGG pathway of their KEGG reaction, so a group may be only a fragment of its pathway. Arrows are two-way because the pipeline did not curate directions.

- H(+) + malonyl-CoA(5-) + ADP + phosphate <-> acetyl-CoA(4-) + ATP + bicarbonate in the intracellular. Acetyl-CoA:carbon-dioxide ligase (ADP-forming) (EC 6.4.1.2), encoded by MCCL_1172 or MCCL_1173 or MCCL_1366 or MCCL_1367 or MCCL_1489 or MCCL_1490. KEGG R00742.

Genes: MCCL_1172, MCCL_1173, MCCL_1366, MCCL_1367, MCCL_1489, MCCL_1490